One subsystem of SRR9221990.asm1 (Gibbons-Lab/2021_microbiome_course_data), a genome-scale metabolic model of an organism or community that the file does not name: 171 reactions and 123 genes (part 1 of 2).
The model file names no subsystems; reactions are grouped by the subsystem or pathway that their identifiers have in BiGG, VMH, KEGG or MetaCyc, so a group may be only a fragment of its pathway.

1. 2  hydroxymethyl phenol transport inout via proton symport
   2 Hydroxymethyl phenol [extracellular space] + H+ [extracellular space] <-> 2 Hydroxymethyl phenol [cytosol] + H+ [cytosol]

2. 2 Phosphoglycolate transport inout via proton symport
   2-Phosphoglycolate [extracellular space] + H+ [extracellular space] <-> 2-Phosphoglycolate [cytosol] + H+ [cytosol]

3. 3 methylbutanoic acid transport H symport
   3 methylbutanoic acid [cytosol] + H+ [cytosol] <-> 3 methylbutanoic acid [extracellular space] + H+ [extracellular space]

4. MNXR68734
   4-Hydroxy-benzyl alcohol [extracellular space] <-> 4-Hydroxy-benzyl alcohol [cytosol]

5. Trans-4-Hydroxy-L-proline transport (transport mechanism unknown - evidence from biolog data)
   Trans 4 Hydroxy L proline [extracellular space] <-> Trans 4 Hydroxy L proline [cytosol]

6. 5 Methylthio D ribose transport inout via proton symport
   5-Methylthio-D-ribose [extracellular space] + H+ [extracellular space] -> 5-Methylthio-D-ribose [cytosol] + H+ [cytosol]

7. L arabinitol transport via passive diffusion
   L Arabinitol [extracellular space] <-> L Arabinitol [cytosol]

8. Acetoacetate transport (transport mechanism unknown - evidence from biolog data)
   Acetoacetate [extracellular space] <-> Acetoacetate [cytosol]

9. N-Acetyl-D-glucosamine transport via PEP:Pyr PTS
   N-Acetyl-D-glucosamine [extracellular space] + Phosphoenolpyruvate [cytosol] -> N-Acetyl-D-glucosamine 6-phosphate [cytosol] + Pyruvate [cytosol]
   Genes: k141_126_44 or (k141_231_6 and k141_231_7) or (k141_105_19 and k141_126_43 and k141_231_6 and k141_231_7)

10. Galactose transport via PTS
   D-Galactose [extracellular space] + Phosphoenolpyruvate [cytosol] <-> D-Galactose 6-phosphate [cytosol] + Pyruvate [cytosol]
   Genes: k141_231_6 and k141_231_7 and k141_270_19 and k141_270_20

11. Lactose transport via PEP:Pyr PTS
   Lactose [extracellular space] + Phosphoenolpyruvate [cytosol] <-> Lactose-6-phosphate [cytosol] + Pyruvate [cytosol]
   Genes: k141_270_19 and k141_270_20

12. Adenosine transport in via proton symport
   Adenosine [extracellular space] + H+ [extracellular space] -> Adenosine [cytosol] + H+ [cytosol]
   Genes: k141_269_1

13. Dipeptide transport via ABC system ala-gln
   Ala-Gln [extracellular space] + ATP [cytosol] + H2O [cytosol] -> ADP [cytosol] + Ala-Gln [cytosol] + H+ [cytosol] + Phosphate [cytosol]
   Genes: k141_20_16

14. Dipeptide transport via ABC system ala-gly
   L-alanylglycine [extracellular space] + ATP [cytosol] + H2O [cytosol] -> ADP [cytosol] + L-alanylglycine [cytosol] + H+ [cytosol] + Phosphate [cytosol]
   Genes: k141_20_16

15. Dipeptide transport via ABC system ala-his
   Ala-His [extracellular space] + ATP [cytosol] + H2O [cytosol] -> ADP [cytosol] + Ala-His [cytosol] + H+ [cytosol] + Phosphate [cytosol]
   Genes: k141_20_16

16. Dipeptide transport via ABC system ala-leu
   Ala-Leu [extracellular space] + ATP [cytosol] + H2O [cytosol] -> ADP [cytosol] + Ala-Leu [cytosol] + H+ [cytosol] + Phosphate [cytosol]
   Genes: k141_20_16

17. Dipeptide transport via ABC system ala-thr
   Ala-L-Thr-L [extracellular space] + ATP [cytosol] + H2O [cytosol] -> ADP [cytosol] + Ala-L-Thr-L [cytosol] + H+ [cytosol] + Phosphate [cytosol]
   Genes: k141_20_16

18. L-alanine transport via ABC system
   L-Alanine [extracellular space] + ATP [cytosol] + H2O [cytosol] -> ADP [cytosol] + L-Alanine [cytosol] + H+ [cytosol] + Phosphate [cytosol]
   Genes: k141_118_116 or k141_118_117 or k141_126_28 or k141_276_5 or (k141_19_13 and k141_19_14 and k141_19_15 and k141_19_16)

19. Arbutin transport via PEPPyr PTS
   Arbutin [extracellular space] + Phosphoenolpyruvate [cytosol] -> Arbutin 6-phosphate [cytosol] + Pyruvate [cytosol]
   Genes: (k141_103_2 and k141_231_6) or (k141_231_6 and k141_231_7) or (k141_126_44 and k141_231_6 and k141_231_7)

20. L-arabinose transport via proton symport
   L-Arabinose [extracellular space] + H+ [extracellular space] -> L-Arabinose [cytosol] + H+ [cytosol]
   Genes: k141_220_24

21. L asparagine reversible transport via proton symport
   L-Asparagine [extracellular space] + H+ [extracellular space] -> L-Asparagine [cytosol] + H+ [cytosol]
   Genes: k141_230_8

22. L-aspartate transport via ABC system, EC 3.6.3.21
   L-Aspartate [extracellular space] + ATP [cytosol] + H2O [cytosol] -> ADP [cytosol] + L-Aspartate [cytosol] + H+ [cytosol] + Phosphate [cytosol]
   Genes: k141_118_116 or k141_118_117 or k141_126_28 or k141_276_5 or k141_286_1 or (k141_276_4 and k141_276_5)

23. L aspartate reversible transport via proton symport
   L-Aspartate [extracellular space] + H+ [extracellular space] -> L-Aspartate [cytosol] + H+ [cytosol]
   Genes: k141_230_8

24. Beta Alanine transport in via proton symport
   Beta-Alanine [extracellular space] + H+ [extracellular space] -> Beta-Alanine [cytosol] + H+ [cytosol]
   Genes: k141_230_8

25. Biotin ABC transporter
   ATP [cytosol] + Biotin [extracellular space] + H2O [cytosol] -> ADP [cytosol] + Biotin [cytosol] + H+ [cytosol] + Phosphate [cytosol]
   Genes: k141_158_23 and k141_158_24 and k141_158_25 and k141_177_17

26. Calcium efflux  via ABC system, EC 3.6.3.8
   ATP [cytosol] + Calcium [cytosol] + H2O [cytosol] -> ADP [cytosol] + Calcium [extracellular space] + H+ [cytosol] + Phosphate [cytosol]
   Genes: k141_240_79

27. Cadmium transport out via ABC system, EC 3.6.3.3, 3.6.3.46
   ATP [cytosol] + Cadmium [cytosol] + H2O [cytosol] -> ADP [cytosol] + Cadmium [extracellular space] + H+ [cytosol] + Phosphate [cytosol]
   Genes: k141_167_32 or k141_48_12

28. Cellobiose transport via ATP transporter
   ATP [cytosol] + Cellobiose [extracellular space] + H2O [cytosol] -> ADP [cytosol] + Cellobiose [cytosol] + H+ [cytosol] + Phosphate [cytosol]
   Genes: k141_287_13 or (k141_287_2 and k141_99_4)

29. Choline transport via ABC system
   ATP [cytosol] + Choline [extracellular space] + H2O [cytosol] -> ADP [cytosol] + Choline [cytosol] + H+ [cytosol] + Phosphate [cytosol]
   Genes: k141_287_18 or (k141_158_13 and k141_287_18) or (k141_215_46 and k141_240_20)

30. Cytosine transport in via proton symport
   Cytosine [extracellular space] + H+ [extracellular space] -> Cytosine [cytosol] + H+ [cytosol]
   Genes: k141_177_27

31. L-cysteine transport via ABC system, EC 3.6.3.21
   ATP [cytosol] + L-Cysteine [extracellular space] + H2O [cytosol] -> ADP [cytosol] + L-Cysteine [cytosol] + H+ [cytosol] + Phosphate [cytosol]
   Genes: k141_118_116 or k141_118_117 or k141_126_28 or k141_276_5 or (k141_126_28 and k141_215_1 and k141_276_4)

32. Cytidine transport in via proton symport
   Cytidine [extracellular space] + H+ [extracellular space] -> Cytidine [cytosol] + H+ [cytosol]
   Genes: k141_269_1

33. Major Facilitator(MFS) TCDB:2.A.1.14.6
   Chloride [extracellular space] <-> Chloride [cytosol]

34. D-alanine transport via proton symport
   D-Alanine [extracellular space] + H+ [extracellular space] -> D-Alanine [cytosol] + H+ [cytosol]
   Genes: k141_134_11 or k141_19_5

35. Dodecanoate transport via proton symport
   Dodecanoate (n-C12:0) [periplasm] + H+ [periplasm] -> Dodecanoate (n-C12:0) [cytosol] + H+ [cytosol]

36. Dextrin transport in via proton symport
   Dextrin [extracellular space] + H+ [extracellular space] -> Dextrin [cytosol] + H+ [cytosol]

37. Dihydroxyacetone transport via facilitated diffusion
   Dihydroxyacetone [extracellular space] <-> Dihydroxyacetone [cytosol]
   Genes: k141_322_8

38. Diacetyl diffusion
   Diacetyl [cytosol] <-> Diacetyl [extracellular space]

39. Dipeptide transport via ABC system  ala asp
   Ala L asp L [extracellular space] + ATP [cytosol] + H2O [cytosol] -> ADP [cytosol] + Ala L asp L [cytosol] + H+ [cytosol] + Phosphate [cytosol]
   Genes: k141_20_16 or (k141_287_12 and k141_287_13 and k141_287_14 and k141_287_15)

40. Dipeptide transport via ABC system  gly glu
   ATP [cytosol] + Gly glu L [extracellular space] + H2O [cytosol] -> ADP [cytosol] + Gly glu L [cytosol] + H+ [cytosol] + Phosphate [cytosol]
   Genes: k141_20_16 or (k141_287_12 and k141_287_13 and k141_287_14 and k141_287_15)

41. Dipeptide transport via ABC system  met ala
   ATP [cytosol] + H2O [cytosol] + Met L ala L C8H16N2O3S [extracellular space] -> ADP [cytosol] + H+ [cytosol] + Met L ala L C8H16N2O3S [cytosol] + Phosphate [cytosol]
   Genes: k141_20_16 or (k141_287_12 and k141_287_13 and k141_287_14 and k141_287_15)

42. Dipeptide transport via ABC system  gly asp
   ATP [cytosol] + Gly asp L [extracellular space] + H2O [cytosol] -> ADP [cytosol] + Gly asp L [cytosol] + H+ [cytosol] + Phosphate [cytosol]
   Genes: k141_20_16 or (k141_287_12 and k141_287_13 and k141_287_14 and k141_287_15)

43. Dipeptide transport via ABC system  gly pro L
   ATP [cytosol] + Gly pro L C7H12N2O3 [extracellular space] + H2O [cytosol] -> ADP [cytosol] + Gly pro L C7H12N2O3 [cytosol] + H+ [cytosol] + Phosphate [cytosol]
   Genes: k141_20_16 or (k141_287_12 and k141_287_13 and k141_287_14 and k141_287_15)

44. Dipeptide transport via ABC system  cgly
   ATP [cytosol] + Cys Gly [extracellular space] + H2O [cytosol] -> ADP [cytosol] + Cys Gly [cytosol] + H+ [cytosol] + Phosphate [cytosol]
   Genes: k141_20_16 or (k141_287_12 and k141_287_13 and k141_287_14 and k141_287_15)

45. Dipeptide transport via ABC system  ala glu
   Ala L glu L [extracellular space] + ATP [cytosol] + H2O [cytosol] -> ADP [cytosol] + Ala L glu L [cytosol] + H+ [cytosol] + Phosphate [cytosol]
   Genes: k141_20_16 or (k141_287_12 and k141_287_13 and k141_287_14 and k141_287_15)

46. Dipeptide transport via ABC system  gly asn
   ATP [cytosol] + Gly asn L [extracellular space] + H2O [cytosol] -> ADP [cytosol] + Gly asn L [cytosol] + H+ [cytosol] + Phosphate [cytosol]
   Genes: k141_20_16 or (k141_287_12 and k141_287_13 and k141_287_14 and k141_287_15)

47. D-serine transport via proton symport
   H+ [extracellular space] + D-Serine [extracellular space] -> H+ [cytosol] + D-Serine [cytosol]
   Genes: k141_134_11 or k141_19_5

48. Iron (II) transport via ABC system
   ATP [cytosol] + Fe2+ [extracellular space] + H2O [cytosol] -> ADP [cytosol] + Fe2+ [cytosol] + H+ [cytosol] + Phosphate [cytosol]
   Genes: k141_62_82 or (k141_62_82 and k141_62_83)

49. Iron (III) transport via ABC system, EC 3.6.3.30
   ATP [cytosol] + Iron (Fe3+) [extracellular space] + H2O [cytosol] -> ADP [cytosol] + Iron (Fe3+) [cytosol] + H+ [cytosol] + Phosphate [cytosol]
   Genes: k141_126_18 or k141_15_4 or k141_167_13 or k141_215_37 or k141_215_46

50. Iron  III  dicitrate transport via ABC system
   ATP [cytosol] + 2 Citrate [extracellular space] + Iron (Fe3+) [extracellular space] + H2O [cytosol] -> ADP [cytosol] + 2 Citrate [cytosol] + Iron (Fe3+) [cytosol] + H+ [cytosol] + Phosphate [cytosol]
   Genes: k141_126_18

51. D-fructose transport via PEP:Pyr PTS
   D-Fructose [extracellular space] + Phosphoenolpyruvate [cytosol] -> D-Fructose 1-phosphate [cytosol] + Pyruvate [cytosol]
   Genes: k141_220_18 or k141_227_15 or k141_254_19 or (k141_220_21 and k141_227_15) or (k141_220_21 and k141_227_16) or (k141_220_20 and k141_227_15 and k141_227_18) or (k141_227_16 and k141_231_6 and k141_231_7) or (k141_227_17 and k141_231_6 and k141_231_7) or (k141_227_18 and k141_231_6 and k141_231_7) or (k141_231_6 and k141_231_7 and k141_254_19) or (k141_227_14 and k141_227_15 and k141_227_17 and k141_227_18 and k141_231_6 and k141_231_7)

52. Galactomannan transport via ABC system
   ATP [cytosol] + Galactomannan(n=4 repeat units mannose, alpha-1,4 man) [extracellular space] + H2O [cytosol] -> ADP [cytosol] + Galactomannan(n=4 repeat units mannose, alpha-1,4 man) [cytosol] + H+ [cytosol] + Phosphate [cytosol]
   Genes: k141_287_12 and k141_287_13 and k141_287_14 and k141_287_15 and k141_287_16

53. Galactomannan transport via ABC system
   ATP [cytosol] + Galactomannan(n=6 repeat units mannose, alpha-1,4 man) [extracellular space] + H2O [cytosol] -> ADP [cytosol] + Galactomannan(n=6 repeat units mannose, alpha-1,4 man) [cytosol] + H+ [cytosol] + Phosphate [cytosol]
   Genes: k141_287_12 and k141_287_13 and k141_287_14 and k141_287_15 and k141_287_16

54. Galactitol transport via PEP:Pyr PTS
   Galactitol [extracellular space] + Phosphoenolpyruvate [cytosol] -> Galactitol 1-phosphate [cytosol] + Pyruvate [cytosol]
   Genes: k141_270_10 or (k141_231_6 and k141_231_7) or (k141_270_10 and k141_270_12)

55. D-galactose transport via ABC system, EC 3.6.3.17
   ATP [cytosol] + D-Galactose [extracellular space] + H2O [cytosol] -> ADP [cytosol] + D-Galactose [cytosol] + H+ [cytosol] + Phosphate [cytosol]
   Genes: k141_126_32

56. D galactose transport in via proton symport
   D-Galactose [extracellular space] + H+ [extracellular space] -> D-Galactose [cytosol] + H+ [cytosol]
   Genes: k141_220_24

57. D-glucosamine transport via PEP:Pyr PTS
   D-Glucosamine [extracellular space] + Phosphoenolpyruvate [cytosol] -> D-Glucosamine 6-phosphate [cytosol] + Pyruvate [cytosol]
   Genes: k141_126_39 or k141_126_44 or (k141_231_6 and k141_231_7) or (k141_126_43 and k141_231_6 and k141_231_7)

58. Glucomannan transport via ABC system
   ATP [cytosol] + Glucomannan (n=4 repeat units, glc beta-1,4 man) [extracellular space] + H2O [cytosol] -> ADP [cytosol] + Glucomannan (n=4 repeat units, glc beta-1,4 man) [cytosol] + H+ [cytosol] + Phosphate [cytosol]
   Genes: k141_287_12 and k141_287_13 and k141_287_14 and k141_287_15 and k141_287_16

59. Glucomannan transport via ABC system
   ATP [cytosol] + Glucomannan (n=6 repeat units, glc beta-1,4 man) [extracellular space] + H2O [cytosol] -> ADP [cytosol] + Glucomannan (n=6 repeat units, glc beta-1,4 man) [cytosol] + H+ [cytosol] + Phosphate [cytosol]
   Genes: k141_287_12 and k141_287_13 and k141_287_14 and k141_287_15 and k141_287_16

60. D-glucose transport via ABC system, EC 3.6.3.17
   ATP [cytosol] + D-Glucose [extracellular space] + H2O [cytosol] -> ADP [cytosol] + D-Glucose [cytosol] + H+ [cytosol] + Phosphate [cytosol]
   Genes: k141_126_32 or k141_270_2 or (k141_270_2 and k141_286_25) or (k141_286_25 and k141_286_26)

61. D-glucose transport via PEP:Pyr PTS
   D-Glucose [extracellular space] + Phosphoenolpyruvate [cytosol] -> D-Glucose 6-phosphate [cytosol] + Pyruvate [cytosol]
   Genes: k141_105_19 or k141_126_44 or (k141_126_43 and k141_231_6 and k141_231_7) or (k141_227_16 and k141_231_6 and k141_231_7) or (k141_227_17 and k141_231_6 and k141_231_7) or (k141_227_18 and k141_231_6 and k141_231_7) or (k141_114_3 and k141_126_43 and k141_231_6 and k141_231_7)

62. L-glutamine transport via ABC system, EC 3.6.3.21
   ATP [cytosol] + L-Glutamine [extracellular space] + H2O [cytosol] -> ADP [cytosol] + L-Glutamine [cytosol] + H+ [cytosol] + Phosphate [cytosol]
   Genes: k141_118_116 or k141_118_117 or k141_126_28 or k141_256_91 or k141_276_5 or (k141_118_116 and k141_286_1) or (k141_276_4 and k141_276_5) or (k141_118_115 and k141_126_28 and k141_215_1) or (k141_118_117 and k141_276_5 and k141_286_1)

63. L-glutamate transport via ABC system, EC 3.6.3.21
   ATP [cytosol] + L-Glutamate [extracellular space] + H2O [cytosol] -> ADP [cytosol] + L-Glutamate [cytosol] + H+ [cytosol] + Phosphate [cytosol]
   Genes: k141_118_116 or k141_118_117 or k141_126_28 or k141_276_5 or k141_286_1 or (k141_126_28 and k141_276_5) or (k141_276_4 and k141_276_5)

64. L glutamate transport via proton symport  reversible
   L-Glutamate [extracellular space] + H+ [extracellular space] -> L-Glutamate [cytosol] + H+ [cytosol]
   Genes: k141_230_8

65. Glycine betaine transport via ABC system
   ATP [cytosol] + Glycine betaine [extracellular space] + H2O [cytosol] -> ADP [cytosol] + Glycine betaine [cytosol] + H+ [cytosol] + Phosphate [cytosol]
   Genes: k141_240_20 or k141_240_66 or k141_287_18 or (k141_215_46 and k141_240_20)

66. Glycine betaine transport via proton symport, reversible
   Glycine betaine [extracellular space] + H+ [extracellular space] -> Glycine betaine [cytosol] + H+ [cytosol]
   Genes: k141_98_4

67. Sn-Glycerol 3-phosphate transport via ABC system, EC 3.6.3.20
   ATP [cytosol] + Glycerol 3-phosphate [extracellular space] + H2O [cytosol] -> ADP [cytosol] + Glycerol 3-phosphate [cytosol] + H+ [cytosol] + Phosphate [cytosol]
   Genes: (k141_270_2 and k141_286_26) or (k141_286_25 and k141_286_27)

68. Gly-Cys ABC transporters
   ATP [cytosol] + Gly-Cys [extracellular space] + H2O [cytosol] -> ADP [cytosol] + Gly-Cys [cytosol] + Phosphate [cytosol]
   Genes: k141_20_16

69. Dipeptide transport via ABC system gly-gln
   ATP [cytosol] + Gly-Gln [extracellular space] + H2O [cytosol] -> ADP [cytosol] + Gly-Gln [cytosol] + H+ [cytosol] + Phosphate [cytosol]
   Genes: k141_20_16

70. Tripeptide transport
   ATP [cytosol] + Glycine-glycine-glutamine tripeptide [extracellular space] + H2O [cytosol] -> ADP [cytosol] + Glycine-glycine-glutamine tripeptide [cytosol] + H+ [cytosol] + Phosphate [cytosol]
   Genes: k141_20_16

71. Gly-Leu ABC transporters
   ATP [cytosol] + Gly-Leu [extracellular space] + H2O [cytosol] -> ADP [cytosol] + Gly-Leu [cytosol] + Phosphate [cytosol]
   Genes: k141_20_16

72. Dipeptide transport via ABC system gly-met
   ATP [cytosol] + Gly-Met [extracellular space] + H2O [cytosol] -> ADP [cytosol] + Gly-Met [cytosol] + H+ [cytosol] + Phosphate [cytosol]
   Genes: k141_20_16

73. Gly-Phe ABC transporters
   ATP [cytosol] + Gly-Phe [extracellular space] + H2O [cytosol] -> ADP [cytosol] + Gly-Phe [cytosol] + Phosphate [cytosol]
   Genes: k141_20_16

74. Gly-Try ABC transporters
   ATP [cytosol] + Gly-Tyr [extracellular space] + H2O [cytosol] -> ADP [cytosol] + Gly-Tyr [cytosol] + Phosphate [cytosol]
   Genes: k141_20_16

75. Glycine transport via ABC system
   ATP [cytosol] + Glycine [periplasm] + H2O [cytosol] -> ADP [cytosol] + Glycine [cytosol] + H+ [cytosol] + Phosphate [cytosol]
   Genes: (k141_118_117 and k141_276_5) or (k141_127_57 and k141_19_13 and k141_19_14 and k141_19_16)

76. Glutathione transport
   ATP [cytosol] + Reduced glutathione [extracellular space] + H2O [cytosol] -> ADP [cytosol] + Reduced glutathione [cytosol] + H+ [cytosol] + Phosphate [cytosol]
   Genes: k141_287_13 or k141_291_6 or (k141_126_28 and k141_215_1) or (k141_126_28 and k141_276_5) or (k141_287_16 and k141_291_5)

77. H2s transport (diffusion)
   Hydrogen sulfide [cytosol] <-> Hydrogen sulfide [extracellular space]
   Genes: none (spontaneous)

78. L-histidine transport via ABC system, EC 3.6.3.21
   ATP [cytosol] + H2O [cytosol] + L-Histidine [extracellular space] -> ADP [cytosol] + H+ [cytosol] + L-Histidine [cytosol] + Phosphate [cytosol]
   Genes: k141_118_116 or k141_118_117 or k141_126_28 or k141_215_1 or k141_240_65 or k141_276_5

79. L histidine reversible transport via proton symport
   H+ [extracellular space] + L-Histidine [extracellular space] -> H+ [cytosol] + L-Histidine [cytosol]
   Genes: k141_230_8

80. Hydroxymethl pyrimidine phosphate ABC transport
   4-Amino-5-hydroxymethyl-2-methylpyrimidine [extracellular space] + ATP [cytosol] + H2O [cytosol] -> 4-Amino-5-hydroxymethyl-2-methylpyrimidine [cytosol] + ADP [cytosol] + H+ [cytosol] + Phosphate [cytosol]
   Genes: k141_286_4

81. Hydroquinone transport inout via proton symport
   H+ [extracellular space] + Hydroquinone [extracellular space] <-> H+ [cytosol] + Hydroquinone [cytosol]

82. L-isoleucine transport via ABC system
   ATP [cytosol] + H2O [cytosol] + L-Isoleucine [extracellular space] -> ADP [cytosol] + H+ [cytosol] + L-Isoleucine [cytosol] + Phosphate [cytosol]
   Genes: k141_118_116 or k141_118_117 or k141_126_28 or k141_276_5 or (k141_19_13 and k141_19_14 and k141_19_15 and k141_19_16)

83. L isoleucine reversible transport via proton symport
   H+ [extracellular space] + L-Isoleucine [extracellular space] -> H+ [cytosol] + L-Isoleucine [cytosol]
   Genes: k141_19_2

84. Myo-Inositol transport (transport mechanism unknown - evidence from biolog data)
   Myo-Inositol [extracellular space] <-> Myo-Inositol [cytosol]

85. Inositol transport in via ABC transport
   ATP [cytosol] + H2O [cytosol] + Myo-Inositol [extracellular space] -> ADP [cytosol] + H+ [cytosol] + Myo-Inositol [cytosol] + Phosphate [cytosol]
   Genes: k141_126_32 and k141_126_33 and k141_270_2

86. Inosine transport in via proton symport
   H+ [extracellular space] + Inosine [extracellular space] -> H+ [cytosol] + Inosine [cytosol]
   Genes: k141_269_1

Subsystem: Transport